One subsystem of 16bestgem Phaeodactylum tricornutum, a genome-scale metabolic model of Phaeodactylum tricornutum: 6 reactions and 18 genes.

- 3,8-divinyl protochlorophyllide a + NADPH + H+ + hν -> NADP+ + chlorophyllide a2 in the cytosol. chlorophyllide-a:NADP+ 7,8-oxidoreductase, encoded by (PHATRDRAFT_56588) or (PHATRDRAFT_43164) or (PHATRDRAFT_56608) or (PHATRDRAFT_56588 and PHATRDRAFT_35460 and PHATRDRAFT_56608).
- uroporphyrinogen-III + 4 H+ -> coproporphyrinogen III + 4 CO2 in the cytosol. uroporphyrinogen decarboxylase, encoded by (PHATRDRAFT_20757) or (PHATRDRAFT_19188) or (PHATRDRAFT_16140) or (PHATRDRAFT_51811).
- 2 H+ + coproporphyrinogen III + dioxygen -> protoporphyrinogen IX + 2 CO2 + 2 H2O in the cytosol. coproporphyrinogen III oxidase, encoded by (PHATRDRAFT_12186) or (PHATRDRAFT_15068 and PHATR_10640) or (PHATRDRAFT_15068) or (PHATR_10640) or (PHATRDRAFT_12186 and PHATRDRAFT_15068 and PHATR_10640) or (PHATRDRAFT_43572).
- protoporphyrinogen IX + 3 dioxygen -> protoporphyrin IX + 3 hydrogen peroxide in the cytosol. Protoporphyrinogen-IX:oxygen oxidoreductase, encoded by PHATRDRAFT_31109.
- ATP + protoporphyrin IX + Mg2+ + H2O -> 3 H+ + Mg-protoporphyrin + phosphate + ADP in the cytosol. protoporphyrin IX magnesium chelatase, subunit H, encoded by (PHATRDRAFT_50740) or (PHATR_13265) or (PHATRDRAFT_56602) or (PHATRDRAFT_56450).
- S-adenosyl-L-methionine + Mg-protoporphyrin -> S-adenosyl-L-homocysteine + magnesium-protoporphyrin IX 13-monomethyl ester in the cytosol. magnesium-protoporphyrin IX methyltransferase, encoded by PHATRDRAFT_18872.

Subsystem: 3,8-divinyl-chlorophyllide a biosynthesis I (aerobic, light-dependent)